AGORA2 Streptococcus equi subsp zooepidemicus MGCS10565: Aminosugar metabolism
Organism: Streptococcus equi subsp zooepidemicus MGCS10565
11 reactions and 14 genes.

1. N-Acetylneuraminate lyase (ACNML), EC 4.1.3.3
   N-acetylneuraminate → N-acetyl-D-mannosamine + Pyruvate  (cytosol)
   Genes: SEZ_RS01400

2. N-Acetyl-D-Mannosamine Kinase (AMANK), EC 2.7.1.60
   N-acetyl-D-mannosamine + ATP → N-acetyl-D-mannosamine 6-phosphate(2-) + ADP + H+  (cytosol)
   Genes: SEZ_RS07250 or SEZ_RS01405

3. N-acetylmannosamine 6-phosphate epimerase (AMANAPEr), EC 5.1.3.9
   N-acetyl-D-mannosamine 6-phosphate(2-) ⇌ N-acetyl-D-glucosamine 6-phosphate(2-)  (cytosol)
   Genes: SEZ_RS01350 or SEZ_RS01370

4. N-Acetylglucosamine-6-Phosphate Deacetylase (AGDC), EC 3.5.1.25
   N-acetyl-D-glucosamine 6-phosphate(2-) + H2O → Acetate + D-Glucosamine 6-phosphate  (cytosol)
   Genes: SEZ_RS02485

5. Glucosamine-6-Phosphate Deaminase (G6PDA), EC 3.5.99.6
   D-Glucosamine 6-phosphate + H2O → D-Fructose 6-phosphate + Ammonium  (cytosol)
   Genes: SEZ_RS03305

6. Glutamine-Fructose-6-Phosphate Transaminase (GF6PTA), EC 2.6.1.16
   D-Fructose 6-phosphate + L-glutamine → D-Glucosamine 6-phosphate + L-glutamate  (cytosol)
   Genes: 552526.8.909.peg

7. UDP-N-Acetylglucosamine Diphosphorylase (UAGDP), EC 2.7.7.23
   N-Acetyl-D-glucosamine 1-phosphate + H+ + UTP → Diphosphate + UDP-N-acetyl-alpha-D-glucosamine(2-)  (cytosol)
   Genes: 552526.8.1507_5_4.peg or 552526.8.208_5_4.peg

8. UDP-N-acetylglucosamine 2-epimerase (UAG2E), EC 5.1.3.14
   UDP-N-acetyl-alpha-D-glucosamine(2-) ⇌ UDP-N-acetyl-D-mannosamine  (cytosol)

9. beta-1,4-N-acetylmannosaminyltransferase (UACMAMAT), EC 2.4.1.187
   UDP-N-acetyl-D-mannosamine + Undecaprenyl diphospho N-acetyl-glucosamine ⇌ N-Acetyl-beta-D-mannosaminyl-1,4-N-acetyl-D- glucosaminyldiphosphoundecaprenol + H+ + UDP  (cytosol)

10. UDP-N-Acetylglucosamine 4-Epimerase (UAG4E), EC 5.1.3.7
   UDP-N-acetyl-alpha-D-glucosamine(2-) ⇌ UDP-N-acetyl-D-galactosamine(2-)  (cytosol)
   Genes: SEZ_RS08515 or SEZ_RS04220

11. UDP-N-acetylglucosamine 1-carboxyvinyltransferase (EC 2.5.1.7) (UAGCVT_r)
   Phosphoenolpyruvate + UDP-N-acetyl-alpha-D-glucosamine(2-) ⇌ phosphate + UDP-N-acetyl-3-O-(1-carboxyvinyl)-D-glucosamine  (cytosol)
   Genes: SEZ_RS03420 or SEZ_RS03970